folate polyglutamylation in an organism or community that the file does not name
Subsystem of output_orthofinder_from_IAI1 (PaulineGHG/aucomana), a genome-scale metabolic model of an organism or community that the file does not name. It holds 4 reactions and 2 genes.

1. bifunctional folylpolyglutamate synthase and dihydrofolate synthase
   ATP + a tetrahydrofolate + L-glutamate => a tetrahydrofolate + ADP + phosphate  (cytosol)
   Genes: CP000802_1_2455

2. serine hydroxymethyltransferase
   L-serine + a tetrahydrofolate <=> a 5,10-methylenetetrahydrofolate + glycine + H2O  (cytosol)
   Genes: CP000802_1_2694

3. bifunctional folylpolyglutamate synthase and dihydrofolate synthase
   a 5,10-methylenetetrahydrofolate + L-glutamate + ATP => a 5,10-methylenetetrahydrofolate + ADP + phosphate  (cytosol)
   Genes: CP000802_1_2455

4. bifunctional folylpolyglutamate synthase and dihydrofolate synthase
   an N10-formyltetrahydrofolate + L-glutamate + ATP => an N10-formyltetrahydrofolate + ADP + phosphate  (cytosol)
   Genes: CP000802_1_2455

Genes: CP000802_1_2455, CP000802_1_2694